Arginine and proline metabolism in an organism or community that the file does not name
Subsystem of iBWG_1329 (pascalaldo/bigg_models_data), a genome-scale metabolic model of an organism or community that the file does not name. It holds 41 reactions and 40 genes.
The model file names no subsystems; reactions are grouped by the subsystem or pathway that their identifiers have in BiGG, VMH, KEGG or MetaCyc, so a group may be only a fragment of its pathway.

1. acetylornithine deacetylase, EC 3.5.1.14, 3.5.1.16
   N2-Acetyl-L-ornithine + H2O -> Acetate + Ornithine  (cytosol)
   Genes: BWG_3625

2. ornithine carbamoyltransferase, EC 2.1.3.3
   Carbamoyl phosphate + Ornithine <-> L-Citrulline + H+ + Phosphate  (cytosol)
   Genes: BWG_3960

3. argininosuccinate synthase, EC 6.3.4.5
   L-Aspartate + ATP + L-Citrulline -> AMP + N(omega)-(L-Arginino)succinate + H+ + Diphosphate  (cytosol)
   Genes: BWG_2875

4. argininosuccinate lyase, EC 4.3.2.1
   N(omega)-(L-Arginino)succinate <-> L-Arginine + Fumarate  (cytosol)
   Genes: BWG_3628

5. arginine decarboxylase, EC 4.1.1.19
   L-Arginine + H+ -> Agmatine + CO2  (cytosol)
   Genes: BWG_3830

6. agmatinase, EC 3.5.3.11
   Agmatine + H2O -> Putrescine + Urea  (cytosol)
   Genes: BWG_2659

7. Putrescine Transaminase, EC 2.6.1.29, 2.6.1.82
   2-Oxoglutarate + Putrescine -> 4-Aminobutanal + L-Glutamate  (cytosol)
   Genes: BWG_2783

8. Aminobutyraldehyde dehydrogenase, EC 1.2.1.-, 1.2.1.19, 1.2.1.3
   4-Aminobutanal + H2O + NAD+ -> 4-Aminobutanoate + 2 H+ + NADH  (cytosol)
   Genes: BWG_1269

9. 4-aminobutyrate transaminase, EC 2.6.1.19
   4-Aminobutanoate + 2-Oxoglutarate -> L-Glutamate + Succinic semialdehyde  (cytosol)
   Genes: BWG_2405 or BWG_1134

10. N-acetylglutamate synthase, EC 2.3.1.1
   Acetyl-CoA + L-Glutamate -> N-Acetyl-L-glutamate + CoA + H+  (cytosol)
   Genes: BWG_2553

11. acetylglutamate kinase, EC 2.7.2.8
   N-Acetyl-L-glutamate + ATP -> N-Acetyl-L-glutamyl 5-phosphate + ADP  (cytosol)
   Genes: BWG_3627

12. N-acetyl-g-glutamyl-phosphate reductase, EC 1.2.1.38
   N-Acetyl-L-glutamate 5-semialdehyde + NADP+ + Phosphate <-> N-Acetyl-L-glutamyl 5-phosphate + H+ + NADPH  (cytosol)
   Genes: BWG_3626

13. acetylornithine transaminase, EC 2.6.1.11
   N2-Acetyl-L-ornithine + 2-Oxoglutarate <-> N-Acetyl-L-glutamate 5-semialdehyde + L-Glutamate  (cytosol)
   Genes: BWG_1561 or BWG_3051

14. N-acetylornithine deacetylase
   N-Acetyl-L-glutamate 5-semialdehyde + H2O -> Acetate + L-Glutamate 5-semialdehyde  (cytosol)
   Genes: BWG_3625

15. L-glutamate 5-semialdehyde dehydratase (spontaneous)
   L-Glutamate 5-semialdehyde -> 1-Pyrroline-5-carboxylate + H2O + H+  (cytosol)
   Genes: none (spontaneous)

16. 1-pyrroline-5-carboxylate dehydrogenase, EC 1.2.1.88, 1.5.1.12
   1-Pyrroline-5-carboxylate + 2 H2O + NAD+ -> L-Glutamate + H+ + NADH  (cytosol)
   Genes: BWG_0868

17. glutamate 5-kinase, EC 2.7.2.11
   ATP + L-Glutamate -> ADP + L-Glutamate 5-phosphate  (cytosol)
   Genes: BWG_0224

18. glutamate-5-semialdehyde dehydrogenase, EC 1.2.1.41
   L-Glutamate 5-phosphate + H+ + NADPH -> L-Glutamate 5-semialdehyde + NADP+ + Phosphate  (cytosol)
   Genes: BWG_0225

19. 2 keto 4 methylthiobutyrate transamination, EC 2.6.1.5, 2.6.1.57
   2-keto-4-methylthiobutyrate + L-Glutamate -> 2-Oxoglutarate + L-Methionine  (cytosol)
   Genes: BWG_3767

20. Succinylornithine transaminase, EC 2.6.1.81
   2-Oxoglutarate + N2-Succinyl-L-ornithine -> L-Glutamate + N2-Succinyl-L-glutamate 5-semialdehyde  (cytosol)
   Genes: BWG_1561

21. Succinylglutamic semialdehyde dehydrogenase, EC 1.2.1.71
   H2O + NAD+ + N2-Succinyl-L-glutamate 5-semialdehyde -> 2 H+ + NADH + N2-Succinyl-L-glutamate  (cytosol)
   Genes: BWG_1559

22. Succinylglutamate desuccinylase, EC 3.5.1.96
   H2O + N2-Succinyl-L-glutamate -> L-Glutamate + Succinate  (cytosol)
   Genes: BWG_1557

23. pyrroline-5-carboxylate reductase, EC 1.5.1.2
   1-Pyrroline-5-carboxylate + 2 H+ + NADPH -> NADP+ + L-Proline  (cytosol)
   Genes: BWG_0270

24. Proline dehydrogenase, EC 1.5.-.-, 1.5.99.8
   FAD + L-Proline -> 1-Pyrroline-5-carboxylate + FADH2 + H+  (cytosol)
   Genes: BWG_0868

25. gamma-hydroxybutyrate dehydrogenase (NADH), EC 1.1.1.61
   H+ + NADH + Succinic semialdehyde <-> gamma-hydroxybutyrate + NAD+  (cytosol)
   Genes: BWG_3552

26. succinate-semialdehyde dehydrogenase (NAD), EC 1.2.1.16, 1.2.1.24
   H2O + NAD+ + Succinic semialdehyde -> 2 H+ + NADH + Succinate  (cytosol)
   Genes: BWG_1344

27. succinate-semialdehyde dehydrogenase (NADP), EC 1.2.1.16, 1.2.1.79
   H2O + NADP+ + Succinic semialdehyde -> 2 H+ + NADPH + Succinate  (cytosol)
   Genes: BWG_2404 or BWG_1344

28. spermidine synthase, EC 2.5.1.16
   S-Adenosylmethioninamine + Putrescine -> 5-Methylthioadenosine + H+ + Spermidine  (cytosol)
   Genes: BWG_0114

29. methylthioadenosine nucleosidase, EC 3.2.2.16, 3.2.2.9
   5-Methylthioadenosine + H2O -> 5-Methylthio-D-ribose + Adenine  (cytosol)
   Genes: BWG_0152

30. Glutathionylspermidine synthetase, EC 6.3.1.8, 6.3.1.9
   ATP + Reduced glutathione + Spermidine -> ADP + Glutathionylspermidine + H+ + Phosphate  (cytosol)
   Genes: BWG_2706

31. Glutathionylspermidine amidase, EC 3.5.1.-, 3.5.1.78
   Glutathionylspermidine + H2O -> Reduced glutathione + Spermidine  (cytosol)
   Genes: BWG_2706

32. Spermidine acetyltransferase, EC 2.3.1.57
   Acetyl-CoA + Spermidine -> N1-Acetylspermidine + CoA + H+  (cytosol)
   Genes: BWG_1398

33. Spermidine acetyltransferase (N8), EC 2.3.1.57, 2.6.1.29
   Acetyl-CoA + Spermidine -> CoA + H+ + N8-Acetylspermidine  (cytosol)
   Genes: BWG_1398

34. Arginine succinyltransferase, EC 2.3.1.109
   L-Arginine + Succinyl-CoA -> CoA + H+ + N2-Succinyl-L-arginine  (cytosol)
   Genes: BWG_1560

35. Succinylarginine dihydrolase, EC 3.5.3.23
   2 H2O + 2 H+ + N2-Succinyl-L-arginine -> CO2 + 2 Ammonium + N2-Succinyl-L-ornithine  (cytosol)
   Genes: BWG_1558

36. Ornithine Decarboxylase, EC 4.1.1.17
   H+ + Ornithine -> CO2 + Putrescine  (cytosol)
   Genes: BWG_2687

37. adenosylmethionine decarboxylase, EC 4.1.1.50
   S-Adenosyl-L-methionine + H+ -> S-Adenosylmethioninamine + CO2  (cytosol)
   Genes: BWG_0113

38. aminopropylcadaverine synthase, EC 2.5.1, 2.5.1.16
   1,5-Diaminopentane + S-Adenosylmethioninamine -> 5-Methylthioadenosine + H+ + N-3-aminopropyl-1,5-diaminopentane  (cytosol)
   Genes: BWG_0114

39. aminopeptidase (pro-gly)
   H2O + L-Prolinylglycine -> Glycine + L-Proline  (cytosol)
   Genes: BWG_3966 or BWG_0219 or BWG_2287 or BWG_0784

40. arginine decarboxylase, EC 4.1.1.19
   L-Arginine + H+ -> Agmatine + CO2  (periplasm)
   Genes: BWG_2660

41. carbamoyl-phosphate synthase (glutamine-hydrolysing), EC 6.3.5.5
   2 ATP + L-Glutamine + H2O + Bicarbonate -> 2 ADP + Carbamoyl phosphate + L-Glutamate + 2 H+ + Phosphate  (cytosol)
   Genes: BWG_0030 and BWG_0031